One subsystem of Path2Models BMID000000140538, a genome-scale metabolic model of Pediococcus pentosaceus (strain ATCC 25745 / 183-1w): 1 reaction and 1 gene.
The model assigns no subsystems; reactions are grouped by the KEGG pathway of their KEGG reaction, so a group may be only a fragment of its pathway. Arrows are two-way because the pipeline did not curate directions.

1. cyclohexanol:NAD+ oxidoreductase, EC 1.1.1.1, 1.1.1.163, 1.1.1.243, 1.1.1.245, 1.1.1.90
   H(+) + NADH(2-) + cyclohexanone ⇌ cyclohexanol + NAD(+)  (intracellular)
   Genes: PEPE_RS00895

Subsystem: Caprolactam degradation